292.416 (emmamglass/ProbioticsAndWomensHealth): Selenocompound metabolism
Organism: Burkholderia cepacia
9 reactions and 42 genes.
The model file names no subsystems; reactions are grouped by the subsystem or pathway that their identifiers have in BiGG, VMH, KEGG or MetaCyc, so a group may be only a fragment of its pathway.
Gene identifiers with a prefix, such as nio:NITINOP_1277, appear to be sequence matches in KEGG and can belong to other species.

- Selenate + ATP <-> PPi + Adenylylselenate in the cytosol. ATP:selenate adenylyltransferase (EC 2.7.7.4), encoded by nio:NITINOP_1277 or maqu:Maq22A_c18930 or nmv:NITMOv2_0338 or pmob:HG718_01310 or xcz:EBN15_14710 or bcep:APZ15_00195 or slac:SKTS_36270 or brq:CIT40_27720 or bcep:APZ15_00190 or bcep:APZ15_16175 or mtea:DK419_27425 or bcep:APZ15_16180 or rop:ROP_09870 or azz:DEW08_13305.
- Selenite + 3 NADPH + 4 H+ <-> Selenide + 3 H2O + 3 NADP in the cytosol. Hydrogen selenide:NADP+ oxidoreductase (EC 1.8.1.-, 1.8.1.9), encoded by hdl:HALDL1_09755 or cpau:EHF44_24830 or bcep:APZ15_35955 or mhad:B586_16720 or vff:VITFI_CDS1211 or chy:CHY_0560 or mcb:Mycch_3965 or mpz:Marpi_1686 or bcep:APZ15_08535 or ipo:Ilyop_2474 or cceu:CBR64_10230.
- H2O + ATP + Selenide <-> Selenophosphate + Phosphate + AMP + H+ in the cytosol. Selenide,Water Dikinase (EC 2.7.9.3), encoded by hyc:E5678_14335 or bcep:APZ15_23345 or tni:TVNIR_2414 or ocd:FHY55_19315.
- L-Seryl-tRNA(Sec) + Selenophosphate <-> L-Selenocysteinyl-tRNA(Sec) + Phosphate + 2 H+ in the cytosol. Selenocysteine synthase (EC 2.9.1.1), encoded by bcep:APZ15_19320.
- Methylselenic acid + 2 NADPH + 3 H+ <-> Methaneselenol + 2 H2O + 2 NADP in the cytosol. methaneselenol:NADP+ oxidoreductase (EC 1.8.1.9), encoded by hdl:HALDL1_09755 or cpau:EHF44_24830 or bcep:APZ15_35955 or mhad:B586_16720 or vff:VITFI_CDS1211 or chy:CHY_0560 or mcb:Mycch_3965 or mpz:Marpi_1686 or bcep:APZ15_08535 or ipo:Ilyop_2474 or cceu:CBR64_10230.
- Selenomethionine + H2O <-> Methaneselenol + NH3 + 2-Oxobutyrate in the cytosol. Selenomethionine methanethiol-lyase (deaminating) (EC 4.4.1.1, 4.4.1.11), encoded by cbi:CLJ_B0032 or bcep:APZ15_25195 or bcep:APZ15_26650.
- H2O + Se-Methylselenocysteine <-> NH3 + Pyruvate + Methaneselenol in the cytosol. Se-methyl-L-selenocysteine methaneselenol-lyase (deaminating; pyruvate-forming) (EC 4.4.1.16), encoded by bcep:APZ15_25195.
- Selenocystathionine + H2O <-> NH3 + Pyruvate + Selenohomocysteine in the cytosol. Selenocystathionine L-homocysteine-lyase (deaminating) (EC 4.4.1.8), encoded by pst:PSPTO_2632 or bcep:APZ15_22035 or bcep:APZ15_13325 or bcep:APZ15_13770.
- Selenohomocysteine + 5-Methyltetrahydropteroyltri-L-glutamate <-> Tetrahydropteroyltri-L-glutamate + Selenomethionine in the cytosol. 5-methyltetrahydropteroyltri-L-glutamate:L-selenohomocysteine Se-methyltransferase (EC 2.1.1.13, 2.1.1.14), encoded by bcep:APZ15_22950 or bcep:APZ15_02465 or bur:Bcep18194_A6259 or gry:D7I44_01340 or daa:AKL17_2636.

Genes: nio:NITINOP_1277, maqu:Maq22A_c18930, nmv:NITMOv2_0338, pmob:HG718_01310, xcz:EBN15_14710, bcep:APZ15_00195, slac:SKTS_36270, brq:CIT40_27720, bcep:APZ15_00190, bcep:APZ15_16175, mtea:DK419_27425, bcep:APZ15_16180, rop:ROP_09870, azz:DEW08_13305, bcep:APZ15_22950, bcep:APZ15_02465, bur:Bcep18194_A6259, gry:D7I44_01340, daa:AKL17_2636, hdl:HALDL1_09755, cpau:EHF44_24830, bcep:APZ15_35955, mhad:B586_16720, vff:VITFI_CDS1211, chy:CHY_0560, mcb:Mycch_3965, mpz:Marpi_1686, bcep:APZ15_08535, ipo:Ilyop_2474, cceu:CBR64_10230, pst:PSPTO_2632, bcep:APZ15_22035, bcep:APZ15_13325, bcep:APZ15_13770, hyc:E5678_14335, bcep:APZ15_23345, tni:TVNIR_2414, ocd:FHY55_19315, cbi:CLJ_B0032, bcep:APZ15_25195, bcep:APZ15_26650, bcep:APZ15_19320